One subsystem of Lactobacillus panis DSM 6035 (Tjmoutinho/Lactobacillus), a genome-scale metabolic model of Limosilactobacillus panis DSM 6035: 3 reactions and 4 genes.
The model file names no subsystems; reactions are grouped by the subsystem or pathway that their identifiers have in BiGG, VMH, KEGG or MetaCyc, so a group may be only a fragment of its pathway.

1. 2-phenylacetamide amidohydrolase, EC 3.5.1.4
   H2O + H+ + 2-Phenylacetamide <=> NH3 + PACT  (cytosol)
   Genes: 1423782_._4_._peg_._1393 or 1423782_._4_._peg_._956

2. acetaldehyde:NAD+ oxidoreductase (CoA-acetylating), EC 1.2.1.10
   NAD + CoA + Acetaldehyde <=> NADH + Acetyl-CoA + H+  (cytosol)
   Genes: 1423782_._4_._peg_._1416

3. (S)-3-hydroxyacyl-CoA:NAD+ oxidoreductase, EC 1.1.1.157, 1.1.1.35
   NAD + 4 H+ + (3S)-3-Hydroxyadipyl-CoA <=> NADH + 3-Oxoadipyl-CoA  (cytosol)
   Genes: 1423782_._4_._peg_._612 or 1423782_._4_._peg_._612

Subsystem: Phenylalanine metabolism